Citrate cycle (TCA cycle) in Listeria monocytogenes 07PF0776
Subsystem of 1126011.4 (emmamglass/PATHGENN), a genome-scale metabolic model of Listeria monocytogenes 07PF0776. It holds 8 reactions and 7 genes.
The model file names no subsystems; reactions are grouped by the subsystem or pathway that their identifiers have in BiGG, VMH, KEGG or MetaCyc, so a group may be only a fragment of its pathway.
The model names genes by KEGG entries, such as law:LACWKB8_0528. These are probably homologs, not this organism's own genes.

- Q + Succinate <-> QH2 + Fumarate in the cytosol. Complex_II (EC 1.3.5.1), encoded by law:LACWKB8_0528 or lmf:LMOf2365_0376.
- L-Malate <-> H2O + Fumarate in the cytosol. Fumarate Hydratase (EC 4.2.1.2), encoded by lmc:Lm4b_02252.
- ATP + Pyruvate + H2CO3 -> ADP + Phosphate + Oxaloacetate + H+ in the cytosol. Pyruvic Carboxylase (EC 6.4.1.1), encoded by lmf:LMOf2365_1089.
- H2O + Acetyl-CoA + Oxaloacetate -> CoA + H+ + Citrate in the cytosol. Citrate Synthase (EC 2.3.3.1, 2.3.3.16, 2.3.3.3), encoded by lmf:LMOf2365_1589.
- Citrate <-> H2O + cis-Aconitate in the cytosol. Aconitate Hydratase (EC 4.2.1.3, 4.2.1.4), encoded by lmc:Lm4b_01652.
- cis-Aconitate + H2O <-> Isocitrate in the cytosol. Aconitate Hydratase, Cytoplasmic, Putative / Citrate Hydro-Lyase/Aconitase, Putative (EC 4.2.1.3), encoded by lmc:Lm4b_01652.
- Isocitrate + NADP <-> NADPH + H+ + Oxalosuccinate in the cytosol. Isocitrate:Nadp+ Oxidoreductase (EC 1.1.1.42), encoded by lmc:Lm4b_01577.
- Oxalosuccinate + H+ -> CO2 + 2-Oxoglutarate in the cytosol. IDH (ambiguous) (EC 1.1.1.42, 4.1.1.-), encoded by lmc:Lm4b_01577.